A KEGG organism pathway
Organism: Actinoplanes friuliensis (Prokaryotes > Bacteria > Actinomycetota > Actinoplanes) (part 7 of 9)
Projected from a reference pathway through KEGG orthologs, so not all of it need apply to this organism.

## Further reactions
- 3-Methyl-2-oxobutanoic acid <=> L-Valine. L-Valine + Pyruvate <=> 3-Methyl-2-oxobutanoic acid + L-Alanine (R01215, EC 2.6.1.66). Catalysed by alanine-synthesizing transaminase: AFR_11550.
- 3-Methyl-2-oxobutanoic acid <=> L-Valine. L-Valine + H2O + NAD+ <=> 3-Methyl-2-oxobutanoic acid + Ammonia + NADH + H+ (R01434, EC 1.4.1.23, 1.4.1.9). Catalysed by leucine dehydrogenase: AFR_16115; valine dehydrogenase (NAD+): AFR_00765.
- 3-Methyl-2-oxobutanoic acid <=> [Dihydrolipoyllysine-residue (2-methylpropanoyl)transferase] S-(2-methylpropanoyl)dihydrolipoyllysine. 3-Methyl-2-oxobutanoic acid + Enzyme N6-(lipoyl)lysine <=> [Dihydrolipoyllysine-residue (2-methylpropanoyl)transferase] S-(2-methylpropanoyl)dihydrolipoyllysine + CO2 (R01701, EC 1.2.4.4). Catalysed by 2-oxoisovalerate dehydrogenase E1 component subunit alpha: AFR_00490, AFR_16920; 2-oxoisovalerate dehydrogenase E1 component subunit beta: AFR_00485, AFR_16925; 2-oxoisovalerate dehydrogenase E1 component: AFR_08790.
- 2-Oxobutanoate <=> 2-(alpha-Hydroxypropyl)thiamine diphosphate. 2-Oxobutanoate + Thiamin diphosphate <=> 2-(alpha-Hydroxypropyl)thiamine diphosphate + CO2 (R10996, EC 1.2.4.4). Catalysed by 2-oxoisovalerate dehydrogenase E1 component subunit alpha: AFR_00490, AFR_16920; 2-oxoisovalerate dehydrogenase E1 component subunit beta: AFR_00485, AFR_16925; 2-oxoisovalerate dehydrogenase E1 component: AFR_08790.
- 2-(alpha-Hydroxypropyl)thiamine diphosphate <=> Enzyme N6-(S-propyldihydrolipoyl)lysine. 2-(alpha-Hydroxypropyl)thiamine diphosphate + Enzyme N6-(lipoyl)lysine <=> Enzyme N6-(S-propyldihydrolipoyl)lysine + Thiamin diphosphate (R10997, EC 1.2.4.4). Catalysed by 2-oxoisovalerate dehydrogenase E1 component subunit alpha: AFR_00490, AFR_16920; 2-oxoisovalerate dehydrogenase E1 component subunit beta: AFR_00485, AFR_16925; 2-oxoisovalerate dehydrogenase E1 component: AFR_08790.
- (S)-3-Methyl-2-oxopentanoic acid <=> L-Isoleucine. L-Isoleucine + NAD+ + H2O <=> (S)-3-Methyl-2-oxopentanoic acid + Ammonia + NADH + H+ (R02196, EC 1.4.1.9). Catalysed by leucine dehydrogenase: AFR_16115.
- (S)-3-Methyl-2-oxopentanoic acid <=> [Dihydrolipoyllysine-residue (2-methylpropanoyl)transferase] S-(2-methylbutanoyl)dihydrolipoyllysine. (S)-3-Methyl-2-oxopentanoic acid + Enzyme N6-(lipoyl)lysine <=> [Dihydrolipoyllysine-residue (2-methylpropanoyl)transferase] S-(2-methylbutanoyl)dihydrolipoyllysine + CO2 (R04225, EC 1.2.4.4). Catalysed by 2-oxoisovalerate dehydrogenase E1 component subunit alpha: AFR_00490, AFR_16920; 2-oxoisovalerate dehydrogenase E1 component subunit beta: AFR_00485, AFR_16925; 2-oxoisovalerate dehydrogenase E1 component: AFR_08790.
- (S)-2-Methylbutanoyl-CoA <=> [Dihydrolipoyllysine-residue (2-methylpropanoyl)transferase] S-(2-methylbutanoyl)dihydrolipoyllysine. (S)-2-Methylbutanoyl-CoA + Enzyme N6-(dihydrolipoyl)lysine <=> CoA + [Dihydrolipoyllysine-residue (2-methylpropanoyl)transferase] S-(2-methylbutanoyl)dihydrolipoyllysine (R03174, EC 2.3.1.168). Catalysed by 2-oxoisovalerate dehydrogenase E2 component (dihydrolipoyl transacylase): AFR_00480, AFR_16930.
- alpha-D-Glucose <=> D-Fructose (R00878, EC 5.3.1.5). Catalysed by xylose isomerase: AFR_07020.
- D-Fructose <=> D-Fructose 6-phosphate. ATP + D-Fructose <=> ADP + D-Fructose 6-phosphate (R00760, EC 2.7.1.4). Catalysed by fructokinase: AFR_10980.
- D-Fructose 1-phosphate <=> Glycerone phosphate. D-Fructose 1-phosphate <=> Glycerone phosphate + D-Glyceraldehyde (R02568, EC 4.1.2.13). Catalysed by fructose-bisphosphate aldolase, class II: AFR_00630, AFR_22490, AFR_23220; fructose-bisphosphate aldolase, class I: AFR_33860.
- D-Fructose 1-phosphate <=> D-Fructose 1,6-bisphosphate. ATP + D-Fructose 1-phosphate <=> ADP + D-Fructose 1,6-bisphosphate (R13203, EC 2.7.1.56). Catalysed by 1-phosphofructokinase: AFR_08600, AFR_33850.
- alpha-D-Glucose <=> beta-D-Glucose (R01602, EC 5.1.3.3). Catalysed by aldose 1-epimerase: AFR_02215.
- beta-D-Glucose <=> beta-D-Glucose 6-phosphate. ATP + beta-D-Glucose <=> ADP + beta-D-Glucose 6-phosphate (R01600, EC 2.7.1.2). Catalysed by glucokinase: AFR_09555, AFR_25500, AFR_41025.
- beta-D-Glucose <=> beta-D-Glucose 6-phosphate. Polyphosphate + beta-D-Glucose <=> Polyphosphate + beta-D-Glucose 6-phosphate (R02187, EC 2.7.1.63). Catalysed by polyphosphate glucokinase: AFR_27065, AFR_34860.
- alpha-D-Glucose <=> Dextrin. Dextrin + H2O <=> D-Glucose + Dextrin (R01791, EC 3.2.1.10). Catalysed by oligo-1,6-glucosidase: AFR_33005.
- CTP <=> CMP. CTP + H2O <=> CMP + Diphosphate (R00515, EC 3.6.1.-). Catalysed by nucleoside triphosphate pyrophosphatase: AFR_39365.
- CMP <=> Cytidine. CMP + H2O <=> Cytidine + Orthophosphate (R00511, EC 3.1.3.5). Catalysed by 5'-nucleotidase: AFR_05065, AFR_42125; 5'-nucleotidase: AFR_11060; 5'/3'-nucleotidase: AFR_08595.
- Cytidine <=> Uridine. Cytidine + H2O <=> Uridine + Ammonia (R01878, EC 3.5.4.5). Catalysed by cytidine deaminase: AFR_39570.
- Uridine <=> Uracil. Uridine + H2O <=> Uracil + D-Ribose (R01080, EC 3.2.2.3). Catalysed by inosine/uridine nucleosidase: AFR_15095.
- Uracil <=> Pseudouridine 5'-phosphate. Uracil + D-Ribose 5-phosphate <=> Pseudouridine 5'-phosphate + H2O (R01055, EC 4.2.1.70). Catalysed by pseudouridylate synthase: AFR_35350.
- CMP <=> Cytidine. ATP + Cytidine <=> ADP + CMP (R00513, EC 2.7.1.48). Catalysed by uridine kinase: AFR_09170.
- CMP <=> Cytidine. UTP + Cytidine <=> UDP + CMP (R00516). Catalysed by uridine kinase: AFR_09170.
- CMP <=> Cytidine. GTP + Cytidine <=> GDP + CMP (R00517, EC 2.7.1.48). Catalysed by uridine kinase: AFR_09170.
- CMP <=> Cytidine. dATP + Cytidine <=> dADP + CMP (R01548). Catalysed by uridine kinase: AFR_09170.
- CMP <=> Cytidine. dGTP + Cytidine <=> dGDP + CMP (R02091). Catalysed by uridine kinase: AFR_09170.
- CMP <=> Cytidine. dCTP + Cytidine <=> dCDP + CMP (R02371). Catalysed by uridine kinase: AFR_09170.
- CMP <=> Cytidine. dUTP + Cytidine <=> dUDP + CMP (R02372). Catalysed by uridine kinase: AFR_09170.
- CDP <=> CMP. ATP + CMP <=> ADP + CDP (R00512, EC 2.7.4.25). Catalysed by CMP/dCMP kinase: cmk (AFR_29625).
- dCTP <=> dUTP. dCTP + H2O <=> dUTP + Ammonia (R02325, EC 3.5.4.13). Catalysed by dCTP deaminase: dcd (AFR_00385).
- dUDP <=> dUMP. ATP + dUMP <=> ADP + dUDP (R02098, EC 2.7.4.9). Catalysed by dTMP kinase: AFR_01925, AFR_07070.
- L-Lysine <=> (3S)-3,6-Diaminohexanoate (R00461, EC 5.4.3.2). Catalysed by lysine 2,3-aminomutase: AFR_21825.
- (3S)-3,6-Diaminohexanoate <=> (3S,5S)-3,5-Diaminohexanoate (R03275, EC 5.4.3.3). Catalysed by beta-lysine 5,6-aminomutase alpha subunit: AFR_21810; beta-lysine 5,6-aminomutase beta subunit: AFR_21805.
- (3S,5S)-3,5-Diaminohexanoate <=> (S)-5-Amino-3-oxohexanoic acid. (3S,5S)-3,5-Diaminohexanoate + H2O + NAD+ <=> (S)-5-Amino-3-oxohexanoic acid + Ammonia + NADH + H+ (R03349, EC 1.4.1.11). Catalysed by L-erythro-3,5-diaminohexanoate dehydrogenase: AFR_21820.
- (S)-5-Amino-3-oxohexanoic acid <=> L-3-Aminobutyryl-CoA. (S)-5-Amino-3-oxohexanoic acid + Acetyl-CoA <=> L-3-Aminobutyryl-CoA + Acetoacetate (R10564, EC 2.3.1.247). Catalysed by 3-keto-5-aminohexanoate cleavage enzyme: AFR_40680.
- L-3-Aminobutyryl-CoA <=> Crotonoyl-CoA. L-3-Aminobutyryl-CoA <=> Crotonoyl-CoA + Ammonia (R03030, EC 4.3.1.14). Catalysed by 3-aminobutyryl-CoA ammonia-lyase: AFR_21800.
- D-Proline <=> 1-Pyrroline-2-carboxylate. D-Proline + Oxygen <=> 1-Pyrroline-2-carboxylate + Hydrogen peroxide (R02894, EC 1.4.3.3). Catalysed by D-amino-acid oxidase: AFR_24570.
- D-Lysine <=> (2R,5S)-2,5-Diaminohexanoate (R02852, EC 5.4.3.3). Catalysed by beta-lysine 5,6-aminomutase alpha subunit: AFR_21810; beta-lysine 5,6-aminomutase beta subunit: AFR_21805.
- Cadaverine <=> 5-Aminopentanal. Cadaverine + H2O + Oxygen <=> 5-Aminopentanal + Ammonia + Hydrogen peroxide (R06740, EC 1.4.3.21). Catalysed by primary-amine oxidase: AFR_19155.
- L-Serine <=> L-Cysteine. L-Serine + Hydrogen sulfide <=> L-Cysteine + H2O (R00891, EC 4.2.1.22). Catalysed by cystathionine beta-synthase: AFR_05430.
- L-Serine <=> 5,10-Methylenetetrahydromethanopterin. L-Serine + 5,6,7,8-Tetrahydromethanopterin <=> 5,10-Methylenetetrahydromethanopterin + Glycine + H2O (R09099, EC 2.1.2.1). Catalysed by glycine hydroxymethyltransferase: AFR_03190, AFR_37380.
- D-Glycerate <=> 2-Hydroxy-3-oxopropanoate. D-Glycerate + NAD+ <=> 2-Hydroxy-3-oxopropanoate + NADH + H+ (R01745, EC 1.1.1.60). Catalysed by 2-hydroxy-3-oxopropionate reductase: AFR_26145.
- D-Glycerate <=> 2-Hydroxy-3-oxopropanoate. D-Glycerate + NADP+ <=> 2-Hydroxy-3-oxopropanoate + NADPH + H+ (R01747, EC 1.1.1.60). Catalysed by 2-hydroxy-3-oxopropionate reductase: AFR_26145.
- Chitin <=> N-Acetyl-D-glucosamine. Chitin + H2O <=> N-Acetyl-D-glucosamine + Chitin (R01206, EC 3.2.1.14). Catalysed by chitinase: AFR_03010, AFR_08740, AFR_08905, AFR_09645, AFR_28310, AFR_37820, AFR_37825, AFR_37910.
- Chitosan <=> D-Glucosaminide. Chitosan + H2O <=> D-Glucosaminide + Chitosan (R02833, EC 3.2.1.132). Catalysed by chitosanase: AFR_38200, AFR_41225.
- Chitin <=> Chitobiose. Chitin + H2O <=> Chitobiose + Chitin (R02334, EC 3.2.1.14). Catalysed by chitinase: AFR_03010, AFR_08740, AFR_08905, AFR_09645, AFR_28310, AFR_37820, AFR_37825, AFR_37910.
- Chitobiose <=> N-Acetyl-D-glucosamine. Chitobiose + H2O <=> 2 N-Acetyl-D-glucosamine (R00022, EC 3.2.1.52). Catalysed by beta-N-acetylhexosaminidase: AFR_08445, AFR_08670, AFR_25375, AFR_27495, AFR_31255, AFR_37100; hexosaminidase: AFR_06925, AFR_30860, AFR_41770.
- Uroporphyrinogen I <=> Coproporphyrinogen I. Uroporphyrinogen I <=> Coproporphyrinogen I + 4 CO2 (R04972, EC 4.1.1.37). Catalysed by uroporphyrinogen decarboxylase: AFR_35175.
- Protoporphyrin <=> Magnesium protoporphyrin. ATP + Protoporphyrin + Magnesium cation + H2O <=> ADP + Orthophosphate + Magnesium protoporphyrin + 2 H+ (R03877, EC 6.6.1.1). Catalysed by magnesium chelatase subunit D: AFR_26925; magnesium chelatase subunit I: AFR_21050.
- Heme <=> Heme O. Heme + H2O + trans,trans-Farnesyl diphosphate <=> Heme O + Diphosphate (R07411, EC 2.5.1.141). Catalysed by heme o synthase: AFR_10645.
- Heme O <=> Heme A. Heme O + H2O + 2 Acceptor <=> Heme A + 2 Reduced acceptor (R07412, EC 1.17.99.9). Catalysed by heme a synthase: AFR_10655.
- Heme <=> Biliverdin. Heme + 6 Reduced ferredoxin + 3 Oxygen + 6 H+ <=> Biliverdin + Fe2+ + CO + 6 Oxidized ferredoxin + 3 H2O (R11579, EC 1.14.15.20). Catalysed by heme oxygenase (biliverdin-producing, ferredoxin): AFR_04095.
- Hydroxyproline <=> L-1-Pyrroline-3-hydroxy-5-carboxylate. Hydroxyproline + NAD+ <=> L-1-Pyrroline-3-hydroxy-5-carboxylate + NADH + H+ (R03291, EC 1.5.1.2). Catalysed by pyrroline-5-carboxylate reductase: AFR_09630.
- Hydroxyproline <=> L-1-Pyrroline-3-hydroxy-5-carboxylate. Hydroxyproline + NADP+ <=> L-1-Pyrroline-3-hydroxy-5-carboxylate + NADPH + H+ (R03293, EC 1.5.1.2). Catalysed by pyrroline-5-carboxylate reductase: AFR_09630.
- alpha-D-Ribose 1-phosphate <=> D-Ribose 5-phosphate (R01057, EC 5.4.2.2). Catalysed by phosphoglucomutase: AFR_24840.
- UMP <=> UTP. UTP + H2O <=> UMP + Diphosphate (R00662, EC 3.6.1.-). Catalysed by nucleoside triphosphate pyrophosphatase: AFR_39365.
- UMP <=> Uridine. UMP + H2O <=> Uridine + Orthophosphate (R00963, EC 3.1.3.5). Catalysed by 5'-nucleotidase: AFR_05065, AFR_42125; 5'-nucleotidase: AFR_11060; 5'/3'-nucleotidase: AFR_08595.
- UMP <=> Uracil. UMP + Diphosphate <=> Uracil + 5-Phospho-alpha-D-ribose 1-diphosphate (R00966, EC 2.4.2.9). Catalysed by uracil phosphoribosyltransferase: AFR_39495; pyrimidine operon attenuation protein / uracil phosphoribosyltransferase: AFR_30635.
- UMP <=> Uridine. UTP + Uridine <=> UDP + UMP (R00967). Catalysed by uridine kinase: AFR_09170.
- UMP <=> Uridine. GTP + Uridine <=> GDP + UMP (R00968, EC 2.7.1.48). Catalysed by uridine kinase: AFR_09170.
- UMP <=> Uridine. ITP + Uridine <=> IDP + UMP (R00970). Catalysed by uridine kinase: AFR_09170.
- UMP <=> Uridine. dGTP + Uridine <=> dGDP + UMP (R01880). Catalysed by uridine kinase: AFR_09170.
- UMP <=> Uridine. dTTP + Uridine <=> dTDP + UMP (R02097). Catalysed by uridine kinase: AFR_09170.
- UMP <=> Uridine. dCTP + Uridine <=> dCDP + UMP (R02327). Catalysed by uridine kinase: AFR_09170.
- UMP <=> Uridine. dUTP + Uridine <=> dUDP + UMP (R02332). Catalysed by uridine kinase: AFR_09170.
- Thiamin diphosphate <=> Thiamin monophosphate. Thiamin diphosphate + H2O <=> Thiamin monophosphate + Orthophosphate (R00615, EC 3.6.1.-). Catalysed by ribosome biogenesis GTPase / thiamine phosphate phosphatase: AFR_10525, AFR_38145.
- Thiamin diphosphate <=> Thiamin triphosphate. Thiamin diphosphate + ADP <=> Thiamin triphosphate + AMP (R11319, EC 2.7.4.3). Catalysed by adenylate kinase: adk, AFR_16640, AFR_30020.
- 1-Phosphatidyl-D-myo-inositol <=> Inositol 1-phosphate. 1-Phosphatidyl-D-myo-inositol + H2O <=> Inositol 1-phosphate + 1,2-Diacyl-sn-glycerol (R03332, EC 3.1.4.3). Catalysed by phospholipase C: AFR_15205.
- Inositol 1-phosphate <=> myo-Inositol. Inositol 1-phosphate + H2O <=> myo-Inositol + Orthophosphate (R01185, EC 3.1.3.25). Catalysed by myo-inositol-1(or 4)-monophosphatase: AFR_11375, AFR_22900, AFR_34655, AFR_35320.
- myo-Inositol <=> 2,4,6/3,5-Pentahydroxycyclohexanone. myo-Inositol + NAD+ <=> 2,4,6/3,5-Pentahydroxycyclohexanone + NADH + H+ (R01183, EC 1.1.1.18). Catalysed by myo-inositol 2-dehydrogenase / D-chiro-inositol 1-dehydrogenase: AFR_03370, AFR_17360, AFR_20730, AFR_20745.
- 2,4,6/3,5-Pentahydroxycyclohexanone <=> 3D-3,5/4-Trihydroxycyclohexane-1,2-dione. 2,4,6/3,5-Pentahydroxycyclohexanone <=> 3D-3,5/4-Trihydroxycyclohexane-1,2-dione + H2O (R02782, EC 4.2.1.44). Catalysed by inosose dehydratase: AFR_03365, AFR_16825, AFR_20710.
- 3D-3,5/4-Trihydroxycyclohexane-1,2-dione <=> 5-Deoxy-D-glucuronate. 3D-3,5/4-Trihydroxycyclohexane-1,2-dione + H2O <=> 5-Deoxy-D-glucuronate (R08603, EC 3.7.1.22). Catalysed by 3D-(3,5/4)-trihydroxycyclohexane-1,2-dione acylhydrolase (decyclizing): AFR_20700.
- 5-Deoxy-D-glucuronate <=> 2-Deoxy-5-keto-D-gluconic acid (R08503, EC 5.3.1.30). Catalysed by 5-deoxy-glucuronate isomerase: AFR_20695.
- 1-Phosphatidyl-D-myo-inositol <=> Phosphatidyl-myo-inositol monomannoside. GDP-D-mannose + 1-Phosphatidyl-D-myo-inositol <=> GDP + Phosphatidyl-myo-inositol monomannoside (R12038, EC 2.4.1.345). Catalysed by phosphatidyl-myo-inositol alpha-mannosyltransferase: AFR_31105.
- Phosphatidyl-myo-inositol monomannoside <=> Triacylated phosphatidyl-myo-inositol monomannoside. Acyl-CoA + Phosphatidyl-myo-inositol monomannoside <=> CoA + Triacylated phosphatidyl-myo-inositol monomannoside (R12039, EC 2.3.1.265). Catalysed by phosphatidylinositol dimannoside acyltransferase: AFR_31110.
- Triacylated phosphatidyl-myo-inositol monomannoside <=> Triacylated phosphatidyl-myo-inositol dimannoside. GDP-D-mannose + Triacylated phosphatidyl-myo-inositol monomannoside <=> GDP + Triacylated phosphatidyl-myo-inositol dimannoside (R12041, EC 2.4.1.346). Catalysed by phosphatidyl-myo-inositol dimannoside synthase: AFR_09490.
- Triacylated phosphatidyl-myo-inositol dimannoside <=> Triacylated phosphatidyl-myo-inositol trimannoside. GDP-D-mannose + Triacylated phosphatidyl-myo-inositol dimannoside <=> GDP + Triacylated phosphatidyl-myo-inositol trimannoside (R11994, EC 2.4.1.-). Catalysed by alpha-1,6-mannosyltransferase: AFR_00960, AFR_06365.
- Phosphatidyl-myo-inositol monomannoside <=> Phosphatidyl-myo-inositol dimannoside. GDP-D-mannose + Phosphatidyl-myo-inositol monomannoside <=> GDP + Phosphatidyl-myo-inositol dimannoside (R12040, EC 2.4.1.346). Catalysed by phosphatidyl-myo-inositol dimannoside synthase: AFR_09490.
- Phosphatidyl-myo-inositol dimannoside <=> Triacylated phosphatidyl-myo-inositol dimannoside. Acyl-CoA + Phosphatidyl-myo-inositol dimannoside <=> CoA + Triacylated phosphatidyl-myo-inositol dimannoside (R12042, EC 2.3.1.265). Catalysed by phosphatidylinositol dimannoside acyltransferase: AFR_31110.
- Menaquinone <=> Menaquinol. Menaquinone + H+ + NADH <=> Menaquinol + NAD+ (R02964, EC 1.6.5.2). Catalysed by NAD(P)H dehydrogenase (quinone): AFR_35150; NAD(P)H dehydrogenase (quinone): AFR_00445, AFR_23805, AFR_33070.
- 3,4-Dihydroxybenzoate <=> 4-Carboxy-2-hydroxymuconate semialdehyde. 3,4-Dihydroxybenzoate + Oxygen <=> 4-Carboxy-2-hydroxymuconate semialdehyde (R01632, EC 1.13.11.8). Catalysed by protocatechuate 4,5-dioxygenase, beta chain: AFR_03865.
- 4-Hydroxybenzoate <=> 3,4-Dihydroxybenzoate. 4-Hydroxybenzoate + Oxygen + NADPH + H+ <=> 3,4-Dihydroxybenzoate + NADP+ + H2O (R01298, EC 1.14.13.2). Catalysed by p-hydroxybenzoate 3-monooxygenase: AFR_19295.
- 2-Polyprenyl-6-methoxy-1,4-benzoquinone <=> 2-Polyprenyl-3-methyl-6-methoxy-1,4-benzoquinone. 2-Polyprenyl-6-methoxy-1,4-benzoquinone + S-Adenosyl-L-methionine <=> 2-Polyprenyl-3-methyl-6-methoxy-1,4-benzoquinone + S-Adenosyl-L-homocysteine (R08774). Catalysed by demethylmenaquinone methyltransferase / 2-methoxy-6-polyprenyl-1,4-benzoquinol methylase: AFR_01640.
- Links Ubiquinol and Ubiquinone. 2 Ubiquinol + Oxygen + 4 H+ <=> 2 Ubiquinone + 2 H2O + 4 H+ (R11325, EC 7.1.1.7). Catalysed by cytochrome bd ubiquinol oxidase subunit I: AFR_20145; cytochrome bd ubiquinol oxidase subunit II: AFR_20140.
- meso-2,6-Diaminoheptanedioate <=> UDP-N-acetylmuramoyl-L-alanyl-gamma-D-glutamyl-meso-2,6-diaminopimelate. ATP + UDP-N-acetylmuramoyl-L-alanyl-D-glutamate + meso-2,6-Diaminoheptanedioate <=> ADP + Orthophosphate + UDP-N-acetylmuramoyl-L-alanyl-gamma-D-glutamyl-meso-2,6-diaminopimelate (R02788, EC 6.3.2.13). Catalysed by UDP-N-acetylmuramoyl-L-alanyl-D-glutamate--2,6-diaminopimelate ligase: AFR_09990.
- UDP-N-acetylmuramoyl-L-alanyl-gamma-D-glutamyl-meso-2,6-diaminopimelate <=> UDP-N-acetylmuramoyl-L-alanyl-D-glutamyl-6-carboxy-L-lysyl-D-alanyl-D-alanine. ATP + UDP-N-acetylmuramoyl-L-alanyl-gamma-D-glutamyl-meso-2,6-diaminopimelate + D-Alanyl-D-alanine <=> ADP + Orthophosphate + UDP-N-acetylmuramoyl-L-alanyl-D-glutamyl-6-carboxy-L-lysyl-D-alanyl-D-alanine (R04617, EC 6.3.2.10). Catalysed by UDP-N-acetylmuramoyl-tripeptide--D-alanyl-D-alanine ligase: AFR_09995, AFR_10845.
- UDP-N-acetylmuramoyl-L-alanyl-D-glutamyl-6-carboxy-L-lysyl-D-alanyl-D-alanine <=> Undecaprenyl-diphospho-N-acetylmuramoyl-L-alanyl-D-glutamyl-meso-2,6-diaminopimeloyl-D-alanyl-D-alanine. UDP-N-acetylmuramoyl-L-alanyl-D-glutamyl-6-carboxy-L-lysyl-D-alanyl-D-alanine + di-trans,poly-cis-Undecaprenyl phosphate <=> UMP + Undecaprenyl-diphospho-N-acetylmuramoyl-L-alanyl-D-glutamyl-meso-2,6-diaminopimeloyl-D-alanyl-D-alanine (R05630, EC 2.7.8.13). Catalysed by phospho-N-acetylmuramoyl-pentapeptide-transferase: mraY (AFR_10000), mraY (AFR_34650).
- Undecaprenyl-diphospho-N-acetylmuramoyl-L-alanyl-D-glutamyl-meso-2,6-diaminopimeloyl-D-alanyl-D-alanine <=> Undecaprenyl-diphospho-N-acetylmuramoyl-(N-acetylglucosamine)-L-alanyl-D-glutamyl-meso-2,6-diaminopimeloyl-D-alanyl-D-alanine. Undecaprenyl-diphospho-N-acetylmuramoyl-L-alanyl-D-glutamyl-meso-2,6-diaminopimeloyl-D-alanyl-D-alanine + UDP-N-acetyl-alpha-D-glucosamine <=> Undecaprenyl-diphospho-N-acetylmuramoyl-(N-acetylglucosamine)-L-alanyl-D-glutamyl-meso-2,6-diaminopimeloyl-D-alanyl-D-alanine + UDP (R05032, EC 2.4.1.227). Catalysed by UDP-N-acetylglucosamine--N-acetylmuramyl-(pentapeptide) pyrophosphoryl-undecaprenol N-acetylglucosamine transferase: AFR_10010.
- Sucrose <=> D-Glucose + D-Fructose. Sucrose + H2O <=> D-Fructose + D-Glucose (R00801, EC 3.2.1.10, 3.2.1.20). Catalysed by oligo-1,6-glucosidase: AFR_33005; alpha-glucosidase: AFR_01380, AFR_07035, AFR_11495, AFR_27735, AFR_28485, AFR_31770, AFR_33140.
- alpha,alpha-Trehalose <=> D-Glucose. alpha,alpha-Trehalose + Orthophosphate <=> D-Glucose + beta-D-Glucose 1-phosphate (R02727, EC 2.4.1.64). Catalysed by alpha,alpha-trehalose phosphorylase: AFR_02270, AFR_12845, AFR_34980.
- UDP-glucose <=> alpha,alpha'-Trehalose 6-phosphate. UDP-glucose + alpha-D-Glucose 6-phosphate <=> UDP + alpha,alpha'-Trehalose 6-phosphate (R02737, EC 2.4.1.15). Catalysed by trehalose 6-phosphate synthase: AFR_07380, AFR_09575.
- alpha,alpha'-Trehalose 6-phosphate <=> alpha,alpha-Trehalose. alpha,alpha'-Trehalose 6-phosphate + H2O <=> alpha,alpha-Trehalose + Orthophosphate (R02778, EC 3.1.3.12). Catalysed by trehalose 6-phosphate phosphatase: AFR_39255.
- Cellulose <=> Cellobiose. Cellulose + H2O <=> Cellulose + Cellobiose (R02886, EC 3.2.1.91). Catalysed by cellulose 1,4-beta-cellobiosidase: AFR_27300.
- Cellobiose <=> D-Glucose. Cellobiose + H2O <=> 2 D-Glucose (R00306, EC 3.2.1.21). Catalysed by beta-glucosidase: AFR_07935, AFR_11225, AFR_17600, AFR_30325; beta-glucosidase: AFR_14430, AFR_31960, AFR_40625.
- Cellulose <=> Cellodextrin. Cellulose + H2O <=> Cellulose + Cellodextrin (R11307, EC 3.2.1.4). Catalysed by endoglucanase: AFR_05270, AFR_12400, AFR_14645, AFR_22970, AFR_24740, AFR_25825, AFR_26010.
- Cellodextrin <=> Cellobiose. Cellodextrin + (n-2) H2O <=> (n-2) D-Glucose + Cellobiose (R02887, EC 3.2.1.21). Catalysed by beta-glucosidase: AFR_07935, AFR_11225, AFR_17600, AFR_30325; beta-glucosidase: AFR_14430, AFR_31960, AFR_40625.
- Cellodextrin <=> Cellobiose (R11308, EC 3.2.1.4, 3.2.1.91). Catalysed by endoglucanase: AFR_05270, AFR_12400, AFR_14645, AFR_22970, AFR_24740, AFR_25825, AFR_26010; cellulose 1,4-beta-cellobiosidase: AFR_27300.
- beta-D-Glucoside <=> D-Glucose. beta-D-Glucoside + H2O <=> D-Glucose + ROH (R03527, EC 3.2.1.21). Catalysed by beta-glucosidase: AFR_07935, AFR_11225, AFR_17600, AFR_30325; beta-glucosidase: AFR_14430, AFR_31960, AFR_40625.
- D-Glucuronolactone <=> D-Glucarate. D-Glucuronolactone + NAD+ + 2 H2O <=> D-Glucarate + NADH + H+ (R02957, EC 1.2.1.3). Catalysed by aldehyde dehydrogenase (NAD+): AFR_38975, AFR_39505.
- D-Glucarate <=> 5-Dehydro-4-deoxy-D-glucarate. D-Glucarate <=> 5-Dehydro-4-deoxy-D-glucarate + H2O (R02752, EC 4.2.1.40). Catalysed by glucarate dehydratase: AFR_26115.
- 2,5-Dioxopentanoate <=> 2-Oxoglutarate. 2,5-Dioxopentanoate + NAD+ + H2O <=> 2-Oxoglutarate + NADH + H+ (R11768, EC 1.2.1.-). Catalysed by alpha-ketoglutaric semialdehyde dehydrogenase: AFR_12575.
- D-Glucarate <=> 2-Dehydro-3-deoxy-D-glucarate. D-Glucarate <=> 2-Dehydro-3-deoxy-D-glucarate + H2O (R08056, EC 4.2.1.40). Catalysed by glucarate dehydratase: AFR_26115.
- L-Gulonate <=> D-Fructuronate. L-Gulonate + NAD+ <=> D-Fructuronate + NADH + H+ (R10848, EC 1.1.1.380). Catalysed by L-gulonate 5-dehydrogenase: AFR_10705.
- L-Xylulose <=> L-Xylulose 1-phosphate. ATP + L-Xylulose <=> ADP + L-Xylulose 1-phosphate (R01902, EC 2.7.1.5). Catalysed by rhamnulokinase: AFR_03280.
- L-Arabinose <=> L-Ribulose (R01761, EC 5.3.1.4). Catalysed by L-arabinose isomerase: AFR_03300, AFR_25540.
- O-Succinyl-L-homoserine <=> 2-Oxobutanoate. O-Succinyl-L-homoserine + H2O <=> 2-Oxobutanoate + Succinate + Ammonia (R00999, EC 2.5.1.48). Catalysed by cystathionine gamma-synthase: AFR_05505.
- O-Succinyl-L-homoserine <=> L-Homocysteine. O-Succinyl-L-homoserine + Hydrogen sulfide <=> L-Homocysteine + Succinate (R01288, EC 2.5.1.48). Catalysed by cystathionine gamma-synthase: AFR_05505.
- Indole-3-acetaldehyde <=> Indole-3-acetate. Indole-3-acetaldehyde + NAD+ + H2O <=> Indole-3-acetate + NADH + H+ (R02678, EC 1.2.1.3). Catalysed by aldehyde dehydrogenase (NAD+): AFR_38975, AFR_39505.
- (Indol-3-yl)acetamide <=> Indole-3-acetate. (Indol-3-yl)acetamide + H2O <=> Indole-3-acetate + Ammonia (R03096, EC 3.5.1.4). Catalysed by amidase: AFR_05510.
- Phenylacetyl-CoA <=> Phenylacetic acid. Phenylacetyl-CoA + H2O <=> Phenylacetic acid + CoA (R09840, EC 3.1.2.-). Catalysed by acyl-CoA thioesterase: AFR_20785.
- 3-Oxoadipate <=> 2-Maleylacetate. 3-Oxoadipate + NAD+ <=> 2-Maleylacetate + NADH + H+ (R02988, EC 1.3.1.32). Catalysed by maleylacetate reductase: AFR_25340.
- 3-Oxoadipate <=> 2-Maleylacetate. 3-Oxoadipate + NADP+ <=> 2-Maleylacetate + NADPH + H+ (R02989, EC 1.3.1.32). Catalysed by maleylacetate reductase: AFR_25340.
- L-Formylkynurenine <=> Formylanthranilate. L-Formylkynurenine + H2O <=> Formylanthranilate + L-Alanine (R03936, EC 3.7.1.3). Catalysed by kynureninase: AFR_33080.
- Anthranilate <=> L-Kynurenine. L-Kynurenine + H2O <=> Anthranilate + L-Alanine (R00987, EC 3.7.1.3). Catalysed by kynureninase: AFR_33080.
- 3-Hydroxyanthranilate <=> Cinnavalininate. 2 3-Hydroxyanthranilate + 4 Oxygen <=> Cinnavalininate + 2 Superoxide + 2 Hydrogen peroxide + 2 H+ (R02670, EC 1.11.1.21, 1.11.1.6). Catalysed by catalase: AFR_20410, AFR_23395; catalase-peroxidase: AFR_12380, AFR_15270.
- Nicotinate D-ribonucleotide <=> Nicotinate. Nicotinate D-ribonucleotide + Diphosphate + ADP + Orthophosphate <=> Nicotinate + 5-Phospho-alpha-D-ribose 1-diphosphate + ATP + H2O + H+ (R01724, EC 6.3.4.21). Catalysed by nicotinate phosphoribosyltransferase: AFR_06315.
- Nicotinate <=> Nicotinamide. Nicotinamide + H2O <=> Nicotinate + Ammonia (R01268, EC 3.5.1.19). Catalysed by nicotinamidase/pyrazinamidase: AFR_06310.
- Nicotinate D-ribonucleotide <=> Deamino-NAD+. Deamino-NAD+ + H2O <=> AMP + Nicotinate D-ribonucleotide (R03004, EC 3.6.1.22). Catalysed by NAD+ diphosphatase: AFR_38390.
- Nicotinate D-ribonucleotide <=> Nicotinate D-ribonucleoside. Nicotinate D-ribonucleotide + H2O <=> Nicotinate D-ribonucleoside + Orthophosphate (R03346, EC 3.1.3.5). Catalysed by 5'-nucleotidase: AFR_05065, AFR_42125; 5'-nucleotidase: AFR_11060; 5'/3'-nucleotidase: AFR_08595.
- Nicotinate D-ribonucleoside <=> Nicotinate. Nicotinate D-ribonucleoside + Orthophosphate <=> Nicotinate + alpha-D-Ribose 1-phosphate + H+ (R02295, EC 2.4.2.1). Catalysed by purine-nucleoside phosphorylase: deoD.
- NAD+ <=> NADP+. ATP + NAD+ <=> ADP + NADP+ (R00104, EC 2.7.1.23). Catalysed by NAD+ kinase: AFR_02920, ppnK (AFR_29940), AFR_33235.
- NAD+ <=> NADP+. NADPH + NAD+ <=> NADP+ + NADH (R00112, EC 1.6.1.1). Catalysed by NAD(P) transhydrogenase: AFR_01160.
- NAD+ <=> Nicotinamide. NAD+ + Histone N6-acetyl-L-lysine + H2O <=> Nicotinamide + Histone-L-lysine + O-Acetyl-ADP-ribose + H+ (R10633, EC 2.3.1.286). Catalysed by NAD-dependent protein deacetylase/lipoamidase: AFR_22815.
- NAD+ <=> Nicotinamide. NAD+ + Protein N6-acetyl-L-lysine + H2O <=> Nicotinamide + Protein lysine + O-Acetyl-ADP-ribose + H+ (R10634, EC 2.3.1.286). Catalysed by NAD-dependent protein deacetylase/lipoamidase: AFR_22815.
- dGDP <=> dGTP. dGTP + Pyruvate <=> dGDP + Phosphoenolpyruvate (R01858, EC 2.7.1.40). Catalysed by pyruvate kinase: AFR_10365.
- dGDP <=> dGMP. ATP + dGMP <=> ADP + dGDP (R02090, EC 2.7.4.8). Catalysed by guanylate kinase: AFR_30590.
- dCDP <=> dCMP. ATP + dCMP <=> ADP + dCDP (R01665, EC 2.7.4.25). Catalysed by CMP/dCMP kinase: cmk.
- 4-Methyl-2-oxopentanoate <=> L-Leucine. L-Leucine + H2O + NAD+ <=> 4-Methyl-2-oxopentanoate + Ammonia + NADH + H+ (R01088, EC 1.4.1.9). Catalysed by leucine dehydrogenase: AFR_16115.
- Links Enzyme N6-(lipoyl)lysine + 4-Methyl-2-oxopentanoate and [Dihydrolipoyllysine-residue (2-methylpropanoyl)transferase] S-(3-methylbutanoyl)dihydrolipoyllysine. 4-Methyl-2-oxopentanoate + Enzyme N6-(lipoyl)lysine <=> [Dihydrolipoyllysine-residue (2-methylpropanoyl)transferase] S-(3-methylbutanoyl)dihydrolipoyllysine + CO2 (R01702, EC 1.2.4.4). Catalysed by 2-oxoisovalerate dehydrogenase E1 component subunit alpha: AFR_00490, AFR_16920; 2-oxoisovalerate dehydrogenase E1 component subunit beta: AFR_00485, AFR_16925; 2-oxoisovalerate dehydrogenase E1 component: AFR_08790.
- 1,4-beta-D-Mannan <=> D-Mannose. 1,4-beta-D-Mannan + (n-1) H2O <=> n D-Mannose (R01332, EC 3.2.1.78). Catalysed by mannan endo-1,4-beta-mannosidase: AFR_15290, AFR_18915; mannan endo-1,4-beta-mannosidase: AFR_13800.
- GDP-mannose <=> 2-(alpha-D-Mannosyl)-3-phosphoglycerate. GDP-mannose + 3-Phospho-D-glycerate <=> GDP + 2-(alpha-D-Mannosyl)-3-phosphoglycerate (R05768, EC 2.4.1.217). Catalysed by mannosyl-3-phosphoglycerate synthase: AFR_36880.
- L-Alanine <=> Pyruvate. L-Alanine + NAD+ + H2O <=> Pyruvate + Ammonia + NADH + H+ (R00396, EC 1.4.1.1). Catalysed by alanine dehydrogenase: AFR_29880.
- L-Alanine <=> D-Alanine (R00401, EC 5.1.1.1). Catalysed by alanine racemase: alr (AFR_04835).
- 2,3-Dihydroxytoluene <=> 2-Hydroxy-6-keto-2,4-heptadienoate. 2,3-Dihydroxytoluene + Oxygen <=> 2-Hydroxy-6-keto-2,4-heptadienoate (R04089, EC 1.13.11.2). Catalysed by catechol 2,3-dioxygenase: AFR_28660.
- Formate <=> CO2. Formate + NAD+ <=> H+ + CO2 + NADH (R00519, EC 1.17.1.9). Catalysed by formate dehydrogenase major subunit: AFR_27970, AFR_27975; formate dehydrogenase iron-sulfur subunit: AFR_27965.
- L-Citrulline <=> L-Arginine. L-Arginine + H2O <=> L-Citrulline + Ammonia (R00552, EC 3.5.3.6). Catalysed by arginine deiminase: AFR_42540.
- N(omega)-Hydroxyarginine <=> Nitric oxide. 2 N(omega)-Hydroxyarginine + Reduced flavodoxin + 2 Oxygen <=> 2 L-Citrulline + 2 Nitric oxide + Oxidized flavodoxin + 2 H2O (R11713, EC 1.14.14.47). Catalysed by nitric-oxide synthase, bacterial: AFR_37445.
- 4-Guanidinobutanamide <=> 4-Guanidinobutanoate. 4-Guanidinobutanamide + H2O <=> 4-Guanidinobutanoate + Ammonia (R03180, EC 3.5.1.4). Catalysed by amidase: AFR_05510.
- D-Arginine <=> 5-Guanidino-2-oxopentanoate. D-Arginine + H2O + Oxygen <=> 5-Guanidino-2-oxopentanoate + Ammonia + Hydrogen peroxide (R02923, EC 1.4.3.3). Catalysed by D-amino-acid oxidase: AFR_24570.
- L-Arginine <=> N(omega)-Hydroxyarginine. 2 L-Arginine + 2 Reduced flavodoxin + 2 Oxygen <=> 2 N(omega)-Hydroxyarginine + 2 Oxidized flavodoxin + 2 H2O (R11712, EC 1.14.14.47). Catalysed by nitric-oxide synthase, bacterial: AFR_37445.
- L-Citrulline <=> L-Arginine. 2 L-Arginine + 3 Reduced flavodoxin + 4 Oxygen <=> 2 L-Citrulline + 2 Nitric oxide + 3 Oxidized flavodoxin + 4 H2O (R11711, EC 1.14.14.47). Catalysed by nitric-oxide synthase, bacterial: AFR_37445.

The pathway described above: Metabolic pathways - Actinoplanes friuliensis
KEGG pathway afs01100
